L-arginine degradation X (arginine monooxygenase pathway) in an organism or community that the file does not name
Subsystem of C_acetobutylicum (DriesClose/Validation-PaRMMoSaHN), a genome-scale metabolic model of an organism or community that the file does not name. It holds 9 reactions and 3 genes.

1. Acetamide amidohydrolase, EC 3.5.1.4
   H2O + Acetamide => NH3 + Acetate  (cytosol)
   Genes: BCPNCO_13700 or BCPNCO_15220

2. L-Arginine:oxygen 2-oxidoreductase (decarboxylating), EC 1.13.12.1
   O2 + L-Arginine => H2O + CO2 + 4-Guanidinobutanamide  (cytosol)
   Genes: BCPNCO_11945

3. 4-Guanidinobutanamide amidohydrolase, EC 3.5.1.4
   H2O + 4-Guanidinobutanamide => NH3 + 4-Guanidinobutanoate  (cytosol)
   Genes: BCPNCO_13700 or BCPNCO_15220

4. 4-Guanidinobutanoate amidinohydrolase, EC 3.5.3.7
   H2O + 4-Guanidinobutanoate => Urea + GABA  (cytosol)

5. 2-phenylacetamide amidohydrolase, EC 3.5.1.4
   H2O + H+ + 2-Phenylacetamide => NH3 + PACT  (cytosol)
   Genes: BCPNCO_13700 or BCPNCO_15220

6. Indole-3-acetamide amidohydrolase, EC 3.5.1.4
   H2O + Indole-3-acetamide => NH3 + Indoleacetate  (cytosol)
   Genes: BCPNCO_13700 or BCPNCO_15220

7. AMID5, EC 3.5.1.4
   H2O + Acrylamide => NH3 + Acrylate  (cytosol)
   Genes: BCPNCO_13700 or BCPNCO_15220

8. Acylamide aminohydrolase, EC 3.5.1.4
   H2O + Benzamide => NH3 + Benzoate  (cytosol)
   Genes: BCPNCO_13700 or BCPNCO_15220

9. Monocarboxylic acid amide amidohydrolase, EC 3.5.1.4
   H2O + Monocarboxylic acid amide => NH3 + Carboxylic acid  (cytosol)
   Genes: BCPNCO_13700 or BCPNCO_15220

Genes: BCPNCO_13700, BCPNCO_15220, BCPNCO_11945